One subsystem of EMBL GEMs Bdellovibrio bacteriovorus HD100, a genome-scale metabolic model of Bdellovibrio bacteriovorus HD100: 3 reactions and 3 genes.
The model file names no subsystems; reactions are grouped by the subsystem or pathway that their identifiers have in BiGG, VMH, KEGG or MetaCyc, so a group may be only a fragment of its pathway.

1. Adenylate kinase (Inorganic triphosphate), EC 2.7.4.3
   AMP + Inorganic triphosphate ⇌ ADP + Diphosphate  (cytosol)
   Genes: BD_RS13525

2. CTP synthase  NH3, EC 6.3.4.2
   ATP + Ammonium + UTP → ADP + CTP + 2 H+ + Phosphate  (cytosol)
   Genes: WP_011163359.1

3. 5-Methylcytosine aminohydrolase, EC 3.5.4.1
   H+ + H2O + 5-Methylcytosine ⇌ Ammonium + Thymine  (cytosol)
   Genes: tadA

Genes: BD_RS13525, WP_011163359.1, tadA

Subsystem: Nucleotide Metabolism